Glycosphingolipid biosynthesis-ganglio series in Homo sapiens
Subsystem of blankName (saracardoso/Metabolic_Models), a genome-scale metabolic model of Homo sapiens. It holds 32 reactions and 24 genes.

- LacCer pool + UDP-N-acetyl-D-galactosamine → GA2 + H+ + UDP in the cytosol. MAR00815 (EC 2.4.1.92), encoded by B4GALNT1. KEGG R05938; MetaNetX MNXR108205. Closed in the default model.
- GA2 + UDP-galactose → GA1 + H+ + UDP in the cytosol. MAR00816 (EC 2.4.1.62), encoded by B3GALT4. KEGG R05956; MetaNetX MNXR109323. Closed in the default model.
- CMP-N-acetylneuraminate + GA1 → CMP + GM1b + H+ in the cytosol. MAR00817 (EC 2.4.99.4), encoded by ST3GAL1 or ST3GAL4 or ST3GAL2. KEGG R05957; MetaNetX MNXR109963. Closed in the default model.
- CMP-N-acetylneuraminate + GM1b → CMP + GD1c + H+ in the cytosol. MAR00822 (EC 2.4.99.-), encoded by ST8SIA5. KEGG R05958; MetaNetX MNXR104587. Closed in the default model.
- CMP-N-acetylneuraminate + GM1b → CMP + GD1a + H+ in the cytosol. MAR00823 (EC 2.4.99.-, 2.4.99.7), encoded by ST6GALNAC5 or ST6GALNAC4 or ST6GALNAC6 or ST6GALNAC3. KEGG R05959; MetaNetX MNXR109964. Closed in the default model.
- GD1a + H2O → GM1 + N-acetylneuraminate in the cytosol. MAR00838 (EC 3.2.1.18), encoded by NEU2 or NEU3 or NEU4 or NEU1. KEGG R06253; MetaNetX MNXR109025. Closed in the default model.
- GM1 + H2O → galactose + GM2 in the cytosol. MAR00830 (EC 3.2.1.23), encoded by LCT and GLB1L and GLB1 and TMPPE. KEGG R06010; MetaNetX MNXR109012, MNXR124157. Closed in the default model.
- GM2 + H2O → GM3 + N-acetylgalactosamine in the cytosol. MAR00828 (EC 3.2.1.52), encoded by HEXB or HEXD or HEXA. KEGG R06004; MetaNetX MNXR108983. Closed in the default model.
- GM3 + H2O → LacCer pool + N-acetylneuraminate in the cytosol. MAR00825 (EC 3.2.1.18), encoded by NEU2 or NEU3 or NEU4 or NEU1. KEGG R05999; MetaNetX MNXR108206. Closed in the default model.
- CMP-N-acetylneuraminate + LacCer pool → CMP + GM3 + H+ in the cytosol. MAR00824 (EC 2.4.99.9), encoded by ST3GAL5. KEGG R05937; MetaNetX MNXR108203. Closed in the default model.
- GM3 + UDP-N-acetyl-D-galactosamine → GM2 + H+ + UDP in the cytosol. MAR00827 (EC 2.4.1.92), encoded by B4GALNT1. KEGG R05939; MetaNetX MNXR108982. Closed in the default model.
- GM2 + UDP-galactose → GM1 + H+ + UDP in the cytosol. MAR00829 (EC 2.4.1.62), encoded by B3GALT4. KEGG R05941; MetaNetX MNXR109010. Closed in the default model.
- CMP-N-acetylneuraminate + GM1 → CMP + GD1a + H+ in the cytosol. MAR00837 (EC 2.4.99.4), encoded by ST3GAL1 or ST3GAL4 or ST3GAL2. KEGG R05942; MetaNetX MNXR109023. Closed in the default model.
- CMP-N-acetylneuraminate + GD1a → CMP + GT1a + H+ in the cytosol. MAR00839 (EC 2.4.99.-), encoded by ST8SIA5. KEGG R05943; MetaNetX MNXR109029. Closed in the default model.
- CMP-N-acetylneuraminate + GT1a → CMP + GQ1b + H+ in the cytosol. MAR00854 (EC 2.4.99.8), encoded by ST8SIA1. KEGG R05995; MetaNetX MNXR109325. Closed in the default model.
- GQ1b + H2O → GT1b + N-acetylneuraminate in the cytosol. MAR00847 (EC 3.2.1.18), encoded by NEU2 or NEU3 or NEU4 or NEU1. KEGG R05996; MetaNetX MNXR109327.
- GT1b + H2O → GD1b + N-acetylneuraminate in the cytosol. MAR00845 (EC 3.2.1.18), encoded by NEU2 or NEU3 or NEU4 or NEU1. KEGG R05998; MetaNetX MNXR109328. Closed in the default model.
- CMP-N-acetylneuraminate + GD1b → CMP + GT1b + H+ in the cytosol. MAR00844 (EC 2.4.99.4), encoded by ST3GAL1 or ST3GAL4 or ST3GAL2. KEGG R05949; MetaNetX MNXR104548. Closed in the default model.
- CMP-N-acetylneuraminate + GT1b → CMP + GQ1b + H+ in the cytosol. MAR00846 (EC 2.4.99.-), encoded by ST8SIA5. KEGG R05950; MetaNetX MNXR109326. Closed in the default model.
- CMP-N-acetylneuraminate + GT1b → CMP + GQ1balpha + H+ in the cytosol. MAR00848 (EC 2.4.99.-), encoded by ST6GALNAC6. KEGG R05951; MetaNetX MNXR104575.
- CMP-N-acetylneuraminate + GD1a → CMP + GT1b + H+ in the cytosol. MAR00853 (EC 2.4.99.8), encoded by ST8SIA1. KEGG R06000; MetaNetX MNXR109030. Closed in the default model.
- CMP-N-acetylneuraminate + GM1 → CMP + GD1b + H+ in the cytosol. MAR00852 (EC 2.4.99.8), encoded by ST8SIA1. KEGG R06005; MetaNetX MNXR109024. Closed in the default model.
- GM2 + H2O → GA2 + N-acetylneuraminate in the cytosol. MAR00850 (EC 3.2.1.18), encoded by NEU2 or NEU3 or NEU4 or NEU1. KEGG R06012; MetaNetX MNXR109013. Closed in the default model.
- GA2 + H2O → LacCer pool + N-acetylgalactosamine in the cytosol. MAR00821 (EC 3.2.1.52), encoded by HEXB or HEXD or HEXA. KEGG R06001; MetaNetX MNXR108207. Closed in the default model.
- CMP-N-acetylneuraminate + GA2 → CMP + GM2 + H+ in the cytosol. MAR00849 (EC 2.4.99.9), encoded by ST6GALNAC2 or ST3GAL5. KEGG R06007; MetaNetX MNXR109009. Closed in the default model.
- CMP-N-acetylneuraminate + GM2 → CMP + GD2 + H+ in the cytosol. MAR00851 (EC 2.4.99.8), encoded by ST8SIA1. KEGG R06009; MetaNetX MNXR109011. Closed in the default model.
- GD2 + UDP-galactose → GD1b + H+ + UDP in the cytosol. MAR00843 (EC 2.4.1.62), encoded by B3GALT4. KEGG R05948; MetaNetX MNXR96162.
- CMP-N-acetylneuraminate + GM3 → CMP + GD3 + H+ in the cytosol. MAR00841 (EC 2.4.99.8), encoded by ST8SIA1. KEGG R05940; MetaNetX MNXR108981. Closed in the default model.
- GD3 + UDP-N-acetyl-D-galactosamine → GD2 + H+ + UDP in the cytosol. MAR00842 (EC 2.4.1.92), encoded by B4GALNT1. KEGG R05946; MetaNetX MNXR99981.
- CMP-N-acetylneuraminate + GD3 → CMP + GT3 + H+ in the cytosol. MAR00855 (EC 2.4.99.8, 2.4.99.-), encoded by ST8SIA5 or ST8SIA1. KEGG R05947; MetaNetX MNXR109961. Closed in the default model.
- GA1 + H2O → GA2 + galactose in the cytosol. MAR00819 (EC 3.2.1.23), encoded by LCT and GLB1L and GLB1 and TMPPE. KEGG R05994; MetaNetX MNXR109324. Closed in the default model.
- CMP-N-acetylneuraminate + GA1 → CMP + GM1 + H+ in the cytosol. MAR00820 (EC 2.4.99.9), encoded by ST3GAL5. KEGG R06003; MetaNetX MNXR109022. Closed in the default model.